Latilactobacillus_curvatus_ELA214059_testmultiplegenomes (TheMEMOLab/SalmonMicrobialGenomeAtlas_SMGA): Propanoate metabolism
Organism: Latilactobacillus curvatus
4 reactions and 5 genes.
The model file names no subsystems; reactions are grouped by the subsystem or pathway that their identifiers have in BiGG, VMH, KEGG or MetaCyc, so a group may be only a fragment of its pathway.

1. glycerone phosphate phosphate lyase methylglyoxal forming, EC 4.2.3.3
   Dihydroxyacetone phosphate → Phosphate + Methylglyoxal  (cytosol)
   Genes: Latilactobacillus_curvatus_ELA214059__testmultiplegenomes.RAST.CDS.720

2. Propane 1 3 diol NAD plus 1 oxidoreductase, EC 1.1.1.1, 1.1.1.202
   H+ + NADH + Propanal ⇌ NAD+ + 1-Propanol  (cytosol)
   Genes: Latilactobacillus_curvatus_ELA214059__testmultiplegenomes.RAST.CDS.1703 or Latilactobacillus_curvatus_ELA214059__testmultiplegenomes.RAST.CDS.49

3. propanoyl CoA formate C propanoyltransferase, EC 2.3.1.-, 2.3.1.54
   CoA + 2-Oxobutanoate ⇌ Formate + Propanoyl-CoA  (cytosol)
   Genes: Latilactobacillus_curvatus_ELA214059__testmultiplegenomes.RAST.CDS.338

4. propanoyl CoA phosphate propanoyltransferase, EC 2.3.1.-, 2.3.1.222, 2.3.1.8
   Phosphate + Propanoyl-CoA ⇌ CoA + Propanoyl phosphate  (cytosol)
   Genes: Latilactobacillus_curvatus_ELA214059__testmultiplegenomes.RAST.CDS.449